M_barkeri_model_iMG746_trimmed (PhysiCelldFBA/PhysiCelldFBA), a genome-scale metabolic model of an organism or community that the file does not name: subsystems with one or two reactions

Proline Biosynthesis
1. glutamate 5 semialdehyde dehydrogenase, EC 1.2.1.41
   L-Glutamate-5-phosphate + H + Nicotinamide-adenine-dinucleotide--reduced => L-Glutamate-5-semialdehyde + Nicotinamide-adenine-dinucleotide + Phosphate  (cytoplasm)
   Genes: Mbar_A0482
2. L glutamate 5 semialdehyde dehydratase reversible
   L-Glutamate-5-semialdehyde <=> 1-Pyrroline-5-carboxylate + H2O + H  (cytoplasm)